Pathway: Biosynthesis of cofactors - Actinoplanes missouriensis (part 2 of 2)
KEGG pathway ams01240
Organism: Actinoplanes missouriensis (Prokaryotes > Bacteria > Actinomycetota > Actinoplanes)
Genes are placed on KEGG's reference pathway by orthology. The organism may not use every step.

## Cobalamin biosynthesis, cobyrinate a,c-diamide => cobalamin (module M00122, partly present)
Step 5: Adenosyl cobinamide phosphate => Adenosine-GDP-cobinamide. Reaction R05222. No gene is listed for this step.
Step 6: New starting compound: Dimethylbenzimidazole => N1-(5-Phospho-alpha-D-ribosyl)-5,6-dimethylbenzimidazole. Nicotinate D-ribonucleotide + Dimethylbenzimidazole <=> Nicotinate + N1-(5-Phospho-alpha-D-ribosyl)-5,6-dimethylbenzimidazole + H+ (R04148, EC 2.4.2.21). Catalysed by nicotinate-nucleotide--dimethylbenzimidazole phosphoribosyltransferase: AMIS_10870, AMIS_13940.
Step 7: N1-(5-Phospho-alpha-D-ribosyl)-5,6-dimethylbenzimidazole => alpha-Ribazole. N1-(5-Phospho-alpha-D-ribosyl)-5,6-dimethylbenzimidazole + H2O <=> alpha-Ribazole + Orthophosphate (R04594, EC 3.1.3.73). Catalysed by ribonuclease H / adenosylcobalamin/alpha-ribazole phosphatase: AMIS_13290.
Step 8: Adenosine-GDP-cobinamide + alpha-Ribazole => Cobamide coenzyme. Cobamide coenzyme + GMP <=> Adenosine-GDP-cobinamide + alpha-Ribazole (R05223, EC 2.7.8.26). Catalysed by adenosylcobinamide-GDP ribazoletransferase: AMIS_13930.

## De novo pyrimidine biosynthesis, glutamine (+ PRPP) => UMP (module M00051, partly present)
Step 1: L-Glutamine => Carbamoyl phosphate. 2 ATP + L-Glutamine + HCO3- + H2O <=> 2 ADP + Orthophosphate + L-Glutamate + Carbamoyl phosphate (R00575, EC 6.3.5.5). Catalysed by carbamoyl-phosphate synthase large subunit: AMIS_58730, AMIS_62140; carbamoyl-phosphate synthase small subunit: AMIS_62150.
Step 2: Carbamoyl phosphate => N-Carbamoyl-L-aspartate. Carbamoyl phosphate + L-Aspartate <=> Orthophosphate + N-Carbamoyl-L-aspartate (R01397, EC 2.1.3.2). Catalysed by aspartate carbamoyltransferase catalytic subunit: AMIS_62170.
Step 3: N-Carbamoyl-L-aspartate => (S)-Dihydroorotate. (S)-Dihydroorotate + H2O <=> N-Carbamoyl-L-aspartate (R01993, EC 3.5.2.3). Catalysed by dihydroorotase: AMIS_62160, AMIS_62520.
Step 4: (S)-Dihydroorotate => Orotate. (S)-Dihydroorotate + Quinone <=> Orotate + Hydroquinone (R01868, EC 1.3.5.2). Catalysed by dihydroorotate dehydrogenase: AMIS_62130.
Step 5: Orotate + 5-Phospho-alpha-D-ribose 1-diphosphate => Orotidine 5'-phosphate. Orotidine 5'-phosphate + Diphosphate <=> Orotate + 5-Phospho-alpha-D-ribose 1-diphosphate (R01870, EC 2.4.2.10). Catalysed by orotate phosphoribosyltransferase: AMIS_78340.
Step 6: Orotidine 5'-phosphate => UMP. Orotidine 5'-phosphate <=> UMP + CO2 (R00965, EC 4.1.1.23). Catalysed by orotidine-5'-phosphate decarboxylase: AMIS_62110.

## NAD biosynthesis, tryptophan => quinolinate => NAD (module M00912, partly present)
Step 1: L-Tryptophan => L-Formylkynurenine. L-Tryptophan + Oxygen <=> L-Formylkynurenine (R00678, EC 1.13.11.11). Catalysed by tryptophan 2,3-dioxygenase: AMIS_65850.
Step 2: L-Formylkynurenine => L-Kynurenine. Reaction R01959. No gene is listed for this step.
Step 3: L-Kynurenine => 3-Hydroxy-L-kynurenine. Reaction R01960. No gene is listed for this step.
Step 4: 3-Hydroxy-L-kynurenine => 3-Hydroxyanthranilate. 3-Hydroxy-L-kynurenine + H2O <=> 3-Hydroxyanthranilate + L-Alanine (R02668, EC 3.7.1.3). Catalysed by kynureninase: AMIS_65840.
Step 5: 3-Hydroxyanthranilate => 2-Amino-3-carboxymuconate semialdehyde. Reaction R02665. No gene is listed for this step.
Step 6: 2-Amino-3-carboxymuconate semialdehyde => Quinolinate. Quinolinate + H2O <=> 2-Amino-3-carboxymuconate semialdehyde (R04293). Non-enzymatic.
Step 7: Quinolinate => Nicotinate D-ribonucleotide. Reaction R03348 (nadC), as in step 3 of module M00115.
Step 8: Nicotinate D-ribonucleotide => Deamino-NAD+. Reaction R03005 (AMIS_11510), as in step 4 of module M00115.
Step 9: Deamino-NAD+ => NAD+. Reaction R00189 (AMIS_42150), as in step 5 of module M00115. Alternatively: Reaction R00257 (AMIS_13490), as in step 5 of module M00115.

## Thiamine biosynthesis, prokaryotes, AIR (+ DXP/glycine) => TMP/TPP (module M00895, partly present)
Step 1: Sulfur-carrier protein => Adenylyl-[sulfur-carrier protein]. Reaction R07459. No gene is listed for this step.
Step 2: Adenylyl-[sulfur-carrier protein] => Thiocarboxy-[sulfur-carrier protein]. Reaction R07461. No gene is listed for this step.
Step 3: New starting compound: Glycine => Iminoglycine. Glycine + Oxygen <=> Iminoglycine + Hydrogen peroxide (R07463, EC 1.4.3.19). Catalysed by glycine oxidase: thiO (AMIS_6390).
Step 4: 1-Deoxy-D-xylulose 5-phosphate + Iminoglycine + Thiocarboxy-[sulfur-carrier protein] => 2-[(2R,5Z)-2-Carboxy-4-methylthiazol-5(2H)-ylidene]ethyl phosphate. 1-Deoxy-D-xylulose 5-phosphate + Iminoglycine + Thiocarboxy-[sulfur-carrier protein] <=> 2-[(2R,5Z)-2-Carboxy-4-methylthiazol-5(2H)-ylidene]ethyl phosphate + Sulfur-carrier protein + 2 H2O (R10247, EC 2.8.1.10). Catalysed by thiazole synthase: thiG (AMIS_6410).
Step 5: 2-[(2R,5Z)-2-Carboxy-4-methylthiazol-5(2H)-ylidene]ethyl phosphate => 2-(2-Carboxy-4-methylthiazol-5-yl)ethyl phosphate. Reaction R09977. No gene is listed for this step.
Step 6: New starting compound: Aminoimidazole ribotide => 4-Amino-2-methyl-5-(phosphooxymethyl)pyrimidine. Aminoimidazole ribotide + S-Adenosyl-L-methionine <=> 4-Amino-2-methyl-5-(phosphooxymethyl)pyrimidine + 5'-Deoxyadenosine + L-Methionine + Formate + CO (R03472, EC 4.1.99.17). Catalysed by phosphomethylpyrimidine synthase: thiC (AMIS_6440).
Step 7: 4-Amino-2-methyl-5-(phosphooxymethyl)pyrimidine => 4-Amino-5-hydroxymethyl-2-methylpyrimidine diphosphate. ATP + 4-Amino-2-methyl-5-(phosphooxymethyl)pyrimidine <=> ADP + 4-Amino-5-hydroxymethyl-2-methylpyrimidine diphosphate (R04509, EC 2.7.4.7). Catalysed by hydroxymethylpyrimidine/phosphomethylpyrimidine kinase: thiD (AMIS_6430).
Step 8: 4-Amino-5-hydroxymethyl-2-methylpyrimidine diphosphate + 2-(2-Carboxy-4-methylthiazol-5-yl)ethyl phosphate => Thiamin monophosphate. 4-Amino-5-hydroxymethyl-2-methylpyrimidine diphosphate + 2-(2-Carboxy-4-methylthiazol-5-yl)ethyl phosphate <=> Thiamin monophosphate + Diphosphate + CO2 (R10712, EC 2.5.1.3). Catalysed by thiamine-phosphate pyrophosphorylase: thiE (AMIS_6380), thiE2 (AMIS_6420).
Step 9: Thiamin monophosphate => Thiamin diphosphate. ATP + Thiamin monophosphate <=> ADP + Thiamin diphosphate (R00617, EC 2.7.4.16). Catalysed by thiamine-monophosphate kinase: AMIS_70800.

## Ubiquinone biosynthesis, prokaryotes, chorismate (+ polyprenyl-PP) => ubiquinol (module M00117, partly present)
Step 1: Chorismate <=> 4-Hydroxybenzoate. Reaction R01302. No gene is listed for this step.
Step 2: 4-Hydroxybenzoate + all-trans-Polyprenyl diphosphate => 4-Hydroxy-3-polyprenylbenzoate. all-trans-Polyprenyl diphosphate + 4-Hydroxybenzoate <=> 4-Hydroxy-3-polyprenylbenzoate + Diphosphate (R05000, EC 2.5.1.39). Catalysed by 4-hydroxybenzoate polyprenyltransferase: AMIS_1940.
Step 3: 4-Hydroxy-3-polyprenylbenzoate => 2-Polyprenylphenol. 2-Polyprenylphenol + CO2 <=> 4-Hydroxy-3-polyprenylbenzoate (R04985, EC 4.1.1.98). Catalysed by 4-hydroxy-3-polyprenylbenzoate decarboxylase: AMIS_1930; flavin prenyltransferase: AMIS_1970.
Step 4: 2-Polyprenylphenol => 2-Polyprenyl-6-hydroxyphenol. Reaction R08768. No gene is listed for this step.
Step 5: 2-Polyprenyl-6-hydroxyphenol => 2-Polyprenyl-6-methoxyphenol. 2-Polyprenyl-6-hydroxyphenol + S-Adenosyl-L-methionine <=> 2-Polyprenyl-6-methoxyphenol + S-Adenosyl-L-homocysteine (R08769, EC 2.1.1.222). Catalysed by 2-polyprenyl-6-hydroxyphenyl methylase / 3-demethylubiquinone-9 3-methyltransferase: agqC (AMIS_77580).
Step 6: 2-Polyprenyl-6-methoxyphenol => 2-Methoxy-6-all-trans-polyprenyl-1,4-benzoquinol. Reaction R12658. No gene is listed for this step.
Step 7: 2-Methoxy-6-all-trans-polyprenyl-1,4-benzoquinol => 5-Methoxy-2-methyl-3-(all-trans-polyprenyl)benzene-1,4-diol. S-Adenosyl-L-methionine + 2-Methoxy-6-all-trans-polyprenyl-1,4-benzoquinol <=> S-Adenosyl-L-homocysteine + 5-Methoxy-2-methyl-3-(all-trans-polyprenyl)benzene-1,4-diol (R09737, EC 2.1.1.201). Catalysed by demethylmenaquinone methyltransferase / 2-methoxy-6-polyprenyl-1,4-benzoquinol methylase: ubiE (AMIS_2800).
Step 8: 5-Methoxy-2-methyl-3-(all-trans-polyprenyl)benzene-1,4-diol => 3-Demethylubiquinol. Reaction R12067. No gene is listed for this step.
Step 9: 3-Demethylubiquinol => Ubiquinol. S-Adenosyl-L-methionine + 3-Demethylubiquinol <=> S-Adenosyl-L-homocysteine + Ubiquinol (R12657, EC 2.1.1.64). Catalysed by 2-polyprenyl-6-hydroxyphenyl methylase / 3-demethylubiquinone-9 3-methyltransferase: agqC.

## F420 biosynthesis, archaea (module M00378, partly present)
Step 1: 5-Amino-6-(1-D-ribitylamino)uracil => 5-Amino-5-(4-hydroxybenzyl)-6-(D-ribitylimino)-5,6-dihydrouracil. Reaction R12161. No gene is listed for this step.
Step 2: 5-Amino-5-(4-hydroxybenzyl)-6-(D-ribitylimino)-5,6-dihydrouracil => 7,8-Didemethyl-8-hydroxy-5-deazariboflavin. Reaction R12162. No gene is listed for this step.
Step 3: New starting compound: (2S)-2-Phospholactate => (2S)-Lactyl-2-diphospho-5'-guanosine. (2S)-2-Phospholactate + GTP <=> (2S)-Lactyl-2-diphospho-5'-guanosine + Diphosphate (R09397, EC 2.7.7.68). Catalysed by 2-phospho-L-lactate/phosphoenolpyruvate guanylyltransferase: AMIS_70890.
Step 4: (2S)-Lactyl-2-diphospho-5'-guanosine + 7,8-Didemethyl-8-hydroxy-5-deazariboflavin => Coenzyme F420-0. 7,8-Didemethyl-8-hydroxy-5-deazariboflavin + (2S)-Lactyl-2-diphospho-5'-guanosine <=> Coenzyme F420-0 + GMP (R09398, EC 2.7.8.28). Catalysed by LPPG:FO 2-phospho-L-lactate transferase: AMIS_8540.
Step 5: Coenzyme F420-0 => Coenzyme F420-1. Coenzyme F420-0 + GTP + L-Glutamate <=> Coenzyme F420-1 + GDP + Orthophosphate (R09399, EC 6.3.2.31). Catalysed by coenzyme F420-0:L-glutamate ligase / coenzyme F420-1:gamma-L-glutamate ligase: AMIS_8530.
Step 6: Coenzyme F420-1 => Coenzyme F420. Coenzyme F420-1 + GTP + L-Glutamate <=> Coenzyme F420 + GDP + Orthophosphate (R09400, EC 6.3.2.34). Catalysed by coenzyme F420-0:L-glutamate ligase / coenzyme F420-1:gamma-L-glutamate ligase: AMIS_8530.

## C1-unit interconversion, prokaryotes (module M00140, partly present)
Step 1: Tetrahydrofolate => 5,10-Methylenetetrahydrofolate. 5,10-Methylenetetrahydrofolate + Glycine + H2O <=> Tetrahydrofolate + L-Serine (R00945, EC 2.1.2.1). Catalysed by glycine hydroxymethyltransferase: AMIS_4650, AMIS_72010.
Step 2: 5,10-Methylenetetrahydrofolate <=> 5,10-Methenyltetrahydrofolate. 5,10-Methylenetetrahydrofolate + NADP+ <=> 5,10-Methenyltetrahydrofolate + NADPH (R01220, EC 1.5.1.5). Catalysed by methylenetetrahydrofolate dehydrogenase (NADP+) / methenyltetrahydrofolate cyclohydrolase: AMIS_68430.
Step 3: 5,10-Methenyltetrahydrofolate <=> 10-Formyltetrahydrofolate. 5,10-Methenyltetrahydrofolate + H2O <=> 10-Formyltetrahydrofolate + H+ (R01655, EC 3.5.4.9). Catalysed by methylenetetrahydrofolate dehydrogenase (NADP+) / methenyltetrahydrofolate cyclohydrolase: AMIS_68430.
Step 4: 10-Formyltetrahydrofolate => Tetrahydrofolate. Reaction R00943. No gene is listed for this step.

## Further reactions
- Cobalt-sirohydrochlorin => Cobalt-factor III. Cobalt-sirohydrochlorin + S-Adenosyl-L-methionine <=> Cobalt-factor III + S-Adenosyl-L-homocysteine (R05808, EC 2.1.1.151). Catalysed by precorrin-2 C20-methyltransferase / precorrin-3B C17-methyltransferase: AMIS_66380.
- Cobalt-precorrin 4 => Cobalt-precorrin 5A. Cobalt-precorrin 4 + S-Adenosyl-L-methionine <=> Cobalt-precorrin 5A + S-Adenosyl-L-homocysteine (R05810, EC 2.1.1.271). Catalysed by precorrin-4/cobalt-precorrin-4 C11-methyltransferase: AMIS_67410.
- Cobalt-precorrin 5A => Cobalt-precorrin 5B. Cobalt-precorrin 5A + H2O <=> Cobalt-precorrin 5B + Acetaldehyde (R07772, EC 3.7.1.12). Catalysed by cobalt-precorrin 5A hydrolase: AMIS_54280.
- Cobalt-precorrin 6 => Cobalt-dihydro-precorrin 6. Cobalt-precorrin 6 + NADH + H+ <=> Cobalt-dihydro-precorrin 6 + NAD+ (R05812, EC 1.3.1.106). Catalysed by precorrin-6A/cobalt-precorrin-6A reductase: AMIS_67420.
- Cobalt-dihydro-precorrin 6 => Cobalt-precorrin 7. Cobalt-dihydro-precorrin 6 + S-Adenosyl-L-methionine <=> Cobalt-precorrin 7 + S-Adenosyl-L-homocysteine + CO2 (R07774, EC 2.1.1.196). Catalysed by precorrin-6B C5,15-methyltransferase / cobalt-precorrin-6B C5,C15-methyltransferase: AMIS_67400.
- Cobalt-precorrin 7 => Cobalt-precorrin 8. Cobalt-precorrin 7 + S-Adenosyl-L-methionine <=> Cobalt-precorrin 8 + S-Adenosyl-L-homocysteine (R07775, EC 2.1.1.289). Catalysed by precorrin-6B C5,15-methyltransferase / cobalt-precorrin-6B C5,C15-methyltransferase: AMIS_67400.
- Cobalt-precorrin 8 <=> Cobyrinate (R05814, EC 5.4.99.60). Catalysed by precorrin-8X/cobalt-precorrin-8 methylmutase: AMIS_66370.
- Cobyrinate => Cob(II)yrinate a,c diamide. Cobyrinate + 2 L-Glutamine + 2 ATP + 2 H2O <=> Cob(II)yrinate a,c diamide + 2 L-Glutamate + 2 ADP + 2 Orthophosphate (R05815, EC 6.3.5.11). Catalysed by cobyrinic acid a,c-diamide synthase: AMIS_10830, AMIS_54290.
- (1R,6R)-6-Hydroxy-2-succinylcyclohexa-2,4-diene-1-carboxylate => 2-Succinylbenzoate. 2-Succinylbenzoate + H2O <=> (1R,6R)-6-Hydroxy-2-succinylcyclohexa-2,4-diene-1-carboxylate (R04031, EC 4.2.1.113). Catalysed by o-succinylbenzoate synthase: AMIS_36200.
- Malonyl-[acp] methyl ester => 3-Ketoglutaryl-[acp] methyl ester. Malonyl-[acp] methyl ester + Malonyl-[acyl-carrier protein] <=> 3-Ketoglutaryl-[acp] methyl ester + CO2 + Acyl-carrier protein (R10115, EC 2.3.1.179). Catalysed by 3-oxoacyl-[acyl-carrier-protein] synthase II: AMIS_13070, AMIS_44310.
- 3-Ketoglutaryl-[acp] methyl ester => 3-Hydroxyglutaryl-[acp] methyl ester. 3-Ketoglutaryl-[acp] methyl ester + NADPH + H+ <=> 3-Hydroxyglutaryl-[acp] methyl ester + NADP+ (R10116, EC 1.1.1.100). Catalysed by 3-oxoacyl-[acyl-carrier protein] reductase: AMIS_16460, AMIS_27110, AMIS_32210, AMIS_32800, AMIS_37200, AMIS_4230, AMIS_43000, AMIS_56280, AMIS_59180, AMIS_61750, AMIS_72470, AMIS_75500.
- Glutaryl-[acp] methyl ester => 3-Ketopimeloyl-[acp] methyl ester. Glutaryl-[acp] methyl ester + Malonyl-[acyl-carrier protein] <=> 3-Ketopimeloyl-[acp] methyl ester + CO2 + Acyl-carrier protein (R10119, EC 2.3.1.179). Catalysed by 3-oxoacyl-[acyl-carrier-protein] synthase II: AMIS_13070, AMIS_44310.
- 3-Ketopimeloyl-[acp] methyl ester => 3-Hydroxypimeloyl-[acp] methyl ester. 3-Ketopimeloyl-[acp] methyl ester + NADPH + H+ <=> 3-Hydroxypimeloyl-[acp] methyl ester + NADP+ (R10120, EC 1.1.1.100). Catalysed by 3-oxoacyl-[acyl-carrier protein] reductase: AMIS_16460, AMIS_27110, AMIS_32210, AMIS_32800, AMIS_37200, AMIS_4230, AMIS_43000, AMIS_56280, AMIS_59180, AMIS_61750, AMIS_72470, AMIS_75500.
- Demethylmenaquinol => Menaquinol. Demethylmenaquinol + S-Adenosyl-L-methionine <=> Menaquinol + S-Adenosyl-L-homocysteine (R09736, EC 2.1.1.163). Catalysed by demethylmenaquinone methyltransferase / 2-methoxy-6-polyprenyl-1,4-benzoquinol methylase: ubiE.
- D-Fructose 6-phosphate => D-Mannose 6-phosphate. D-Mannose 6-phosphate <=> D-Fructose 6-phosphate (R00772, EC 5.3.1.8). Catalysed by mannose-6-phosphate isomerase: AMIS_8690.
- D-Glucose 1-phosphate => UDP-glucose. UTP + D-Glucose 1-phosphate <=> Diphosphate + UDP-glucose (R00289, EC 2.7.7.9). Catalysed by UTP--glucose-1-phosphate uridylyltransferase: AMIS_75310.
- UDP-glucose => UDP-glucuronate. UDP-glucose + H2O + 2 NAD+ <=> UDP-glucuronate + 2 NADH + 2 H+ (R00286, EC 1.1.1.22). Catalysed by UDPglucose 6-dehydrogenase: AMIS_51250.
- 2-Oxo-3-hydroxy-4-phosphobutanoate <=> O-Phospho-4-hydroxy-L-threonine. O-Phospho-4-hydroxy-L-threonine + 2-Oxoglutarate <=> 2-Oxo-3-hydroxy-4-phosphobutanoate + L-Glutamate (R05085, EC 2.6.1.52). Catalysed by phosphoserine aminotransferase: AMIS_3880.
- Pyridoxine phosphate => Pyridoxal phosphate. Pyridoxine phosphate + Oxygen <=> Hydrogen peroxide + Pyridoxal phosphate (R00278, EC 1.4.3.5). Catalysed by pyridoxamine 5'-phosphate oxidase: AMIS_3900.
- Thiamin monophosphate => Thiamine. Thiamin monophosphate + H2O <=> Thiamine + Orthophosphate (R02135, EC 3.1.3.1). Catalysed by alkaline phosphatase: AMIS_59470.
- (2R)-O-Phospho-3-sulfolactate => (2R)-3-Sulfolactate. (2R)-O-Phospho-3-sulfolactate + H2O <=> (2R)-3-Sulfolactate + Orthophosphate (R05789, EC 3.1.3.71). Catalysed by 2-phosphosulfolactate phosphatase: AMIS_62450.
- Precursor Z => Molybdopterin. Precursor Z + 2 Thiocarboxy-[sulfur-carrier protein] <=> Molybdopterin + 2 Sulfur-carrier protein (R09395, EC 2.8.1.12). Catalysed by molybdopterin synthase catalytic subunit: AMIS_80770.
- 3-Aminopropanal => beta-Alanine. 3-Aminopropanal + NAD+ + H2O <=> beta-Alanine + NADH + H+ (R00904, EC 1.2.1.3). Catalysed by aldehyde dehydrogenase (NAD+): AMIS_21720, AMIS_73930, AMIS_74700.
- 8-Amino-7-(carboxyamino)nonanoate => Dethiobiotin. 8-Amino-7-(carboxyamino)nonanoate + ATP <=> Dethiobiotin + ADP + Orthophosphate (R12934, EC 6.3.3.3). Catalysed by dethiobiotin synthetase: AMIS_68010.
- Fe-coproporphyrin III => Heme. Fe-coproporphyrin III + 2 S-Adenosyl-L-methionine <=> Heme + 2 CO2 + 2 5'-Deoxyadenosine + 2 L-Methionine (R12002, EC 1.3.98.6). Catalysed by AdoMet-dependent heme synthase: AMIS_63190.
- L-Glutamate => gamma-L-Glutamyl-L-cysteine. ATP + L-Glutamate + L-Cysteine <=> ADP + Orthophosphate + gamma-L-Glutamyl-L-cysteine (R00894, EC 6.3.2.2). Catalysed by glutamate---cysteine ligase: AMIS_34280, AMIS_61640.
- D-Ribose 5-phosphate + D-Glyceraldehyde 3-phosphate + L-Glutamine => Pyridoxal phosphate. D-Ribose 5-phosphate + D-Glyceraldehyde 3-phosphate + L-Glutamine <=> Pyridoxal phosphate + L-Glutamate + 3 H2O + Orthophosphate (R10089, EC 4.3.3.6). Catalysed by pyridoxal 5'-phosphate synthase pdxS subunit: AMIS_62860; pyridoxal 5'-phosphate synthase pdxT subunit: AMIS_62850.
- Chorismate => 4-Amino-4-deoxychorismate. Chorismate + L-Glutamine <=> 4-Amino-4-deoxychorismate + L-Glutamate (R01716, EC 2.6.1.85). Catalysed by para-aminobenzoate synthetase component II: AMIS_480; para-aminobenzoate synthetase component I: AMIS_41980.
- 4-Amino-4-deoxychorismate => 4-Aminobenzoate. 4-Amino-4-deoxychorismate <=> 4-Aminobenzoate + Pyruvate (R05553, EC 4.1.3.38). Catalysed by 4-amino-4-deoxychorismate lyase: AMIS_76740.
- Phylloquinone => Phylloquinol. Phylloquinone + NADH + H+ <=> Phylloquinol + NAD+ (R03816, EC 1.6.5.2). Catalysed by NAD(P)H dehydrogenase (quinone): AMIS_25320, AMIS_68250; NAD(P)H dehydrogenase (quinone): AMIS_25970, AMIS_37930, AMIS_48020.
- Heme => Heme O. Heme + H2O + trans,trans-Farnesyl diphosphate <=> Heme O + Diphosphate (R07411, EC 2.5.1.141). Catalysed by heme o synthase: AMIS_16210.
- Heme O => Heme A. Heme O + H2O + 2 Acceptor <=> Heme A + 2 Reduced acceptor (R07412, EC 1.17.99.9). Catalysed by heme a synthase: AMIS_16240, AMIS_59750.
- GTP => 7,8-Dihydroneopterin 3'-triphosphate. GTP + H2O <=> 7,8-Dihydroneopterin 3'-triphosphate + Formate (R00424, EC 3.5.4.16). Catalysed by GTP cyclohydrolase IA: AMIS_78030.
- 4-Methyl-5-(2-phosphooxyethyl)thiazole + 4-Amino-5-hydroxymethyl-2-methylpyrimidine diphosphate => Thiamin monophosphate. 4-Amino-5-hydroxymethyl-2-methylpyrimidine diphosphate + 4-Methyl-5-(2-phosphooxyethyl)thiazole <=> Diphosphate + Thiamin monophosphate (R03223, EC 2.5.1.3). Catalysed by thiamine-phosphate pyrophosphorylase: thiE, thiE2.
- Menaquinone => Menaquinol. Menaquinone + H+ + NADH <=> Menaquinol + NAD+ (R02964, EC 1.6.5.2). Catalysed by NAD(P)H dehydrogenase (quinone): AMIS_25320, AMIS_68250; NAD(P)H dehydrogenase (quinone): AMIS_25970, AMIS_37930, AMIS_48020.
- NAD+ => NADP+. ATP + NAD+ <=> ADP + NADP+ (R00104, EC 2.7.1.23). Catalysed by NAD+ kinase: AMIS_60970, AMIS_66040.
- Dihydrofolate <=> Folate. Dihydrofolate + NAD+ <=> Folate + NADH + H+ (R02235, EC 1.5.1.3). Catalysed by dihydrofolate reductase: AMIS_68230.
- Folate => Tetrahydrofolate. Tetrahydrofolate + 2 NAD+ <=> Folate + 2 NADH + 2 H+ (R00937, EC 1.5.1.3). Catalysed by dihydrofolate reductase: AMIS_68230.
- Tetrahydrofolate <=> THF-L-glutamate. ATP + Tetrahydrofolate + L-Glutamate <=> ADP + Orthophosphate + THF-L-glutamate (R00942, EC 6.3.2.17). Catalysed by dihydrofolate synthase / folylpolyglutamate synthase: AMIS_11300.
- Folate => Tetrahydrofolate. Tetrahydrofolate + 2 NADP+ <=> Folate + 2 NADPH + 2 H+ (R00940, EC 1.5.1.3). Catalysed by dihydrofolate reductase: AMIS_68230.
- Dihydrofolate <=> Folate. Dihydrofolate + NADP+ <=> Folate + NADPH + H+ (R02236, EC 1.5.1.3). Catalysed by dihydrofolate reductase: AMIS_68230.
- 4-Amino-5-hydroxymethyl-2-methylpyrimidine => 4-Amino-2-methyl-5-(phosphooxymethyl)pyrimidine. ATP + 4-Amino-5-hydroxymethyl-2-methylpyrimidine <=> ADP + 4-Amino-2-methyl-5-(phosphooxymethyl)pyrimidine (R03471, EC 2.7.1.49). Catalysed by hydroxymethylpyrimidine/phosphomethylpyrimidine kinase: thiD.
- Enzyme N6-(dihydrolipoyl)lysine <=> Enzyme N6-(lipoyl)lysine. Enzyme N6-(dihydrolipoyl)lysine + NAD+ <=> Enzyme N6-(lipoyl)lysine + NADH + H+ (R07618, EC 1.8.1.4). Catalysed by dihydrolipoyl dehydrogenase: AMIS_13890.
- Pyridoxal <=> Pyridoxal phosphate. ATP + Pyridoxal <=> ADP + Pyridoxal phosphate (R00174, EC 2.7.1.35). Catalysed by pyridoxine kinase: AMIS_32550.
- L-Methionine => S-Adenosyl-L-methionine. Orthophosphate + Diphosphate + S-Adenosyl-L-methionine <=> ATP + L-Methionine + H2O (R00177, EC 2.5.1.6). Catalysed by S-adenosylmethionine synthetase: AMIS_62060.
- Nicotinamide => Nicotinate. Nicotinamide + H2O <=> Nicotinate + Ammonia (R01268, EC 3.5.1.19). Catalysed by nicotinamidase/pyrazinamidase: AMIS_9370.
- Nicotinate => Nicotinate D-ribonucleotide. Nicotinate D-ribonucleotide + Diphosphate + ADP + Orthophosphate <=> Nicotinate + 5-Phospho-alpha-D-ribose 1-diphosphate + ATP + H2O + H+ (R01724, EC 6.3.4.21). Catalysed by nicotinate phosphoribosyltransferase: AMIS_9380.
- Cob(I)alamin => Cobamide coenzyme. ATP + Cob(I)alamin <=> Triphosphate + Cobamide coenzyme (R01492, EC 2.5.1.17). Catalysed by cob(I)alamin adenosyltransferase: AMIS_71870; cob(I)alamin adenosyltransferase: AMIS_54300.
- Pyridoxine <=> Pyridoxine phosphate. ATP + Pyridoxine <=> ADP + Pyridoxine phosphate (R01909, EC 2.7.1.35). Catalysed by pyridoxine kinase: AMIS_32550.
- 3-(4-Hydroxyphenyl)pyruvate => Homogentisate. 3-(4-Hydroxyphenyl)pyruvate + Oxygen <=> Homogentisate + CO2 (R02521, EC 1.13.11.27). Catalysed by 4-hydroxyphenylpyruvate dioxygenase: AMIS_42960.
- L-Cysteine => [Enzyme]-S-sulfanylcysteine. [Enzyme]-cysteine + L-Cysteine <=> [Enzyme]-S-sulfanylcysteine + L-Alanine (R07460, EC 2.8.1.7). Catalysed by cysteine desulfurase: AMIS_14140, AMIS_71420.
- Reduced FMN => Dimethylbenzimidazole. Reduced FMN + Oxygen <=> Dimethylbenzimidazole + D-Erythrose 4-phosphate + H2O (R09083, EC 1.13.11.79). Catalysed by 5,6-dimethylbenzimidazole synthase: AMIS_42920.
- 7,8-Dihydrobiopterin => Tetrahydrobiopterin. Tetrahydrobiopterin + NADP+ <=> 7,8-Dihydrobiopterin + NADPH + H+ (R11765, EC 1.5.1.3). Catalysed by dihydrofolate reductase: AMIS_68230.
- THF-polyglutamate <=> THF-polyglutamate. ATP + THF-polyglutamate(n) + L-Glutamate <=> ADP + Orthophosphate + THF-polyglutamate(n+1) (R04241, EC 6.3.2.17). Catalysed by dihydrofolate synthase / folylpolyglutamate synthase: AMIS_11300.

## Modules complete in this genome
- Riboflavin biosynthesis, plants and bacteria, GTP => riboflavin/FMN/FAD (M00125)
- Tetrahydrofolate biosynthesis, GTP => THF (M00126)
- Adenine ribonucleotide biosynthesis, IMP => ADP,ATP (M00049)
- Pyrimidine ribonucleotide biosynthesis, UMP => UDP/UTP,CDP/CTP (M00052)
- NAD biosynthesis, aspartate => quinolinate => NAD (M00115)
- Pantothenate biosynthesis, valine/L-aspartate => pantothenate (M00119)
- Coenzyme A biosynthesis, pantothenate => CoA (M00120)
- Heme biosynthesis, plants and bacteria, glutamate => heme (M00121)
- Biotin biosynthesis, pimeloyl-ACP/CoA => biotin (M00123)
- Siroheme biosynthesis, glutamyl-tRNA => siroheme (M00846)
- Lipoic acid biosynthesis, plants and bacteria, octanoyl-ACP => dihydrolipoyl-E2/H (M00881)
- Heme biosynthesis, bacteria, glutamyl-tRNA => coproporphyrin III => heme (M00926)
- Pyridoxal phosphate biosynthesis, R5P + glyceraldehyde-3P + glutamine => pyridoxal-P (M00916)
- Menaquinone biosynthesis, futalosine pathway (M00930)
